Cysteine Metabolism in an organism or community that the file does not name
Subsystem of E_coli_H10407 (behzadk/ParaGEM), a genome-scale metabolic model of an organism or community that the file does not name. It holds 14 reactions and 31 genes.
The model file names no subsystems; reactions are grouped by the subsystem or pathway that their identifiers have in BiGG, VMH, KEGG or MetaCyc, so a group may be only a fragment of its pathway.

1. Alanyl aminopeptidase (cys-gly) (AMPTASECG), EC 3.4.13.18
   Cys-Gly + H2O -> L-Cysteine + Glycine  (cytosol)
   Genes: CBI99760_1 or CBJ00508_1 or CBJ02186_1 or CBJ02193_1 or CBJ04115_1

2. Cysteine synthase  Thiosulfate (AHSERL4), EC 2.5.1.47, 2.5.1.49, 4.2.99.8
   O-Acetyl-L-serine + Reduced thioredoxin + Thiosulfate <-> Acetate + L-Cysteine + H+ + Sulfite + Oxidized thioredoxin  (cytosol)

3. Cysteine Desulfhydrase (CYSDS), EC 4.4.1.8
   L-Cysteine + H2O -> Hydrogen sulfide + Ammonium + Pyruvate  (cytosol)
   Genes: CBJ02780_1 or CBJ03503_1

4. Cysteine synthase (CYSS), EC 2.5.1.65
   O-Acetyl-L-serine + Hydrogen sulfide -> Acetate + L-Cysteine + H+  (cytosol)
   Genes: CBJ02031_1 or CBJ02038_1

5. Cysteine desulfurase (CYSDSF)
   L-Cysteine -> L-Alanine + Sulfur  (cytosol)
   Genes: CBJ02193_1

6. Sulfite reductase  NADPH2 (SULR), EC 1.8.1.2
   5 H+ + 3 NADPH + Sulfite -> 3 H2O + Hydrogen sulfide + 3 NADP+  (cytosol)
   Genes: CBJ03537_1 or (CBJ02456_1 and CBJ02457_1)

7. D-cysteine desulfhydrase (CYSDDS), EC 4.4.1.15
   D-Cysteine + H2O -> Hydrogen sulfide + Ammonium + Pyruvate  (cytosol)
   Genes: CBJ01530_1

8. Sulfate adenyltransferase (SADT2), EC 2.7.7.4
   ATP + GTP + H2O + Sulfate -> Adenosine 5'-phosphosulfate + GDP + Phosphate + Diphosphate  (cytosol)
   Genes: CBJ03092_1 or (CBJ02442_1 and CBJ02443_1) or (CBJ02443_1 and CBJ04236_1)

9. Adenylyl-sulfate kinase (ADSK), EC 2.7.1.25
   Adenosine 5'-phosphosulfate + ATP -> ADP + H+ + 3'-Phosphoadenylyl sulfate  (cytosol)
   Genes: CBJ01706_1 or CBJ02441_1

10. Phosphoadenylyl-sulfate reductase (thioredoxin) (PAPSR), EC 1.8.4.8
   3'-Phosphoadenylyl sulfate + Reduced thioredoxin -> 2 H+ + Adenosine 3',5'-bisphosphate + Sulfite + Oxidized thioredoxin  (cytosol)
   Genes: CBJ00048_1 or CBJ02455_1 or (CBJ00048_1 and CBJ02455_1) or (CBJ02299_1 and CBJ02455_1) or (CBJ02455_1 and CBJ03567_1)

11. 3',5'-bisphosphate nucleotidase (BPNT), EC 3.1.3.7
   H2O + Adenosine 3',5'-bisphosphate -> AMP + Phosphate  (cytosol)
   Genes: CBJ04076_1 Closed in the default model.

12. Phosphoadenylyl-sulfate reductase (glutaredoxin) (PAPSR2), EC 1.8.4.8
   Glutaredoxin (reduced) + 3'-Phosphoadenylyl sulfate -> Glutaredoxin (oxidized) + 2 H+ + Adenosine 3',5'-bisphosphate + Sulfite  (cytosol)
   Genes: CBJ02455_1 or (CBJ00425_1 and CBJ02455_1) or (CBJ00637_1 and CBJ02455_1) or (CBJ01193_1 and CBJ02455_1) or (CBJ02455_1 and CBJ03360_1)

13. Serine O-acetyltransferase (SERAT), EC 2.3.1.30
   Acetyl-CoA + L-Serine <-> O-Acetyl-L-serine + CoA  (cytosol)
   Genes: CBJ03357_1 or CBJ04234_1

14. O-acetyl-L-serine sulfhydrylase (SLCYSS), EC 2.5.1.47
   O-Acetyl-L-serine + Thiosulfate -> Acetate + S-Sulfo-L-cysteine  (cytosol)
   Genes: CBJ01547_1 or CBJ02038_1

Genes: CBJ01706_1, CBJ02441_1, CBI99760_1, CBJ00508_1, CBJ02186_1, CBJ02193_1, CBJ04115_1, CBJ04076_1, CBJ01530_1, CBJ02780_1, CBJ03503_1, CBJ02031_1, CBJ02038_1, CBJ00048_1, CBJ02455_1, CBJ02299_1, CBJ03567_1, CBJ00425_1, CBJ00637_1, CBJ01193_1, CBJ03360_1, CBJ03092_1, CBJ02442_1, CBJ02443_1, CBJ04236_1, CBJ03357_1, CBJ04234_1, CBJ01547_1, CBJ03537_1, CBJ02456_1, CBJ02457_1